Lactobacillus capillatus DSM 19910 (Tjmoutinho/Lactobacillus): Exchange and demand reactions
Organism: Liquorilactobacillus capillatus DSM 19910
90 reactions.

Boundary reactions, extracellular, both ways: H+; L-methionine R-oxide; Pb; Glycine; L-alanylglycine; ala-L-Thr-L; ala-L-glu-L; Salicin; Cd2+; GLUM; D-Fructose; Glycerol-3-phosphate; H2O; L-Glutamate; Na+; Cu2+; D-Mannitol; Cys-Gly; NH3; Ni2+; Fe2+; Maltose; Glycerol; Gly-Met; Phosphate; L-Methionine; Choline sulfate; Choline; ala-L-asp-L; Sucrose; Dulcose; Gly-Phe; D-Serine; L-Serine; Xylose; D-Methionine; N-Acetyl-D-glucosamine; Gly-Cys; Ursin; XAN; Gly-Gln; Allantoin; Riboflavin; Sorbitol; D-Alanine; L-Malate; 2-Oxoglutarate; Cytosine; Mg; D-Mannose; Thiamin; L-Lysine; Gly-Tyr; fe3; Mn2+; Co2+; L-Methionine S-oxide; Hg2+; Ala-Leu; gly-asp-L; D-Glucose; TRHL; HYXN; gly-pro-L; Gly-Leu; BIOT; O2; gly-glu-L; Ala-Gln; Uracil; met-L-ala-L; gly-asn-L; K+; Ala-His; CELB; L-Inositol; CO2; Ca2+; ocdca; Nicotinamide ribonucleotide; Zn2+; Folate; L-Isoleucine; Heme; Sulfate; Spermidine; Cl-; PAN; Menaquinone 7.
Boundary reactions, cytosol, both ways: Biomass.